De Novo Triacylglycerol Biosynthesis TG(18:3(6Z,9Z,12Z)/18:3(9Z,12Z,15Z)/18:3(6Z,9Z,12Z)) (PW139490)

Organism: Mus musculus
Category: Metabolic
Propagated by homology from PW025530

Reactions among these elements:
1. Dihydroxyacetone phosphate + NADH => Glycerol 3-phosphate + NAD; enzyme: Glycerol-3-phosphate dehydrogenase [NAD(+)], cytoplasmic (Gpd1)
2. γ-Linolenoyl-CoA + Glycerol 3-phosphate => Coenzyme A + LysoPA(18:3(6Z,9Z,12Z)/0:0); enzyme: Glycerol-3-phosphate acyltransferase (Gpam)
3. LysoPA(18:3(6Z,9Z,12Z)/0:0) + α-Linolenoyl-CoA => Coenzyme A + PA(18:3(6Z,9Z,12Z)/18:3(9Z,12Z,15Z)); enzyme: 1-Acyl-sn-glycerol-3-phosphate acyltransferase (Agpat2)
4. PA(18:3(6Z,9Z,12Z)/18:3(9Z,12Z,15Z)) + Water => DG(18:3(6Z,9Z,12Z)/18:3(9Z,12Z,15Z)/0:0) + Phosphate; enzyme: Phosphatidate phosphatase (Lpin1)
5. DG(18:3(6Z,9Z,12Z)/18:3(9Z,12Z,15Z)/0:0) + γ-Linolenoyl-CoA => TG(18:3(6Z,9Z,12Z)/18:3(9Z,12Z,15Z)/18:3(6Z,9Z,12Z)) + Coenzyme A; enzyme: Diacylglycerol O-acyltransferase

Proteins:
Glycerol-3-phosphate dehydrogenase [NAD(+)], cytoplasmic (Gpd1, P13707); Glycerol-3-phosphate dehydrogenase [NAD(+)], cytoplasmic (Gpd1, Q5DTS5); Glycerol-3-phosphate acyltransferase; 1-acyl-sn-glycerol-3-phosphate acyltransferase

Genes in the diagram:
Gpam, Agpat1, Lpin1, Dgat1

Metabolites:
Coenzyme A; DG(18:3(6Z,9Z,12Z)/18:3(9Z,12Z,15Z)/0:0); Dihydroxyacetone phosphate; Glycerol 3-phosphate; Hydrogen Ion; LysoPA(18:3(6Z,9Z,12Z)/0:0); NAD; NADH; PA(18:3(6Z,9Z,12Z)/18:3(9Z,12Z,15Z)); Phosphate; TG(18:3(6Z,9Z,12Z)/18:3(9Z,12Z,15Z)/18:3(6Z,9Z,12Z)); Water; α-Linolenoyl-CoA; γ-Linolenoyl-CoA

Summary:
A triglyceride (TG, triacylglycerol, TAG, or triacylglyceride) is an ester derived from glycerol and three fatty acids. Triglycerides are the main constituents of body fat in humans and other animals, as well as vegetable fat. They are also present in the blood to enable the bidirectional transference of adipose fat and blood glucose from the liver, and are a major component of human skin oils. (Wikipedia) De novo biosynthesis of triglycerides is also known as the phosphatidic acid pathway, and it is mainly associated with the liver and adipose tissue. All membrane-localized enzymes are coloured dark green in the image. First, dihydroxyacetone phosphate (or glycerone phosphate) from glycolysis is used by the cytosolic enzyme glycerol-3-phosphate dehydrogenase [NAD(+)] to synthesize sn-glycerol 3-phosphate. Second, the mitochondrial outer membrane enzyme glycerol-3-phosphate acyltransferase esterifies an acyl-group to the sn-1 position of sn-glycerol 3-phosphate to form 1-acyl-sn-glycerol 3-phosphate (lysophosphatidic acid or LPA). The next three steps are localized to the endoplasmic reticulum membrane. The enzyme 1-acyl-sn-glycerol-3-phosphate acyltransferase converts LPA into phosphatidic acid (1,2-diacyl-sn-glycerol 3-phosphate) by esterifying an acyl-group to the sn-2 position of the glycerol backbone. Next, magnesium-dependent phosphatidate phosphatase catalyzes the conversion of phosphatidic acid into diacylglycerol. Last, the enzyme diacylglycerol O-acyltransferase synthesizes triacylglycerol from diacylglycerol and a fatty acyl-CoA.